Membrane Metabolism in Ruminococcus callidus ATCC 27760
Subsystem of EMBL GEMs Ruminococcus callidus ATCC 27760, a genome-scale metabolic model of Ruminococcus callidus ATCC 27760. It holds 9 reactions.
The model file names no subsystems; reactions are grouped by the subsystem or pathway that their identifiers have in BiGG, VMH, KEGG or MetaCyc, so a group may be only a fragment of its pathway.

reaction | equation | compartment | EC | gene rule | PMID
FASm220 | 3 H+ + (S)-Methylmalonyl-CoA + 2 Nicotinamide adenine dinucleotide phosphate - reduced + Arachidic acid → CO2 + Coenzyme A + H2O + 2 Nicotinamide adenine dinucleotide phosphate + Methyl behenic acid | cytosol | - | - | -
FASm240 | 3 H+ + (S)-Methylmalonyl-CoA + 2 Nicotinamide adenine dinucleotide phosphate - reduced + Methyl behenic acid → CO2 + Coenzyme A + H2O + 2 Nicotinamide adenine dinucleotide phosphate + Dimethyl lignoceric acid | cytosol | - | - | -
FASm260 | 3 H+ + (S)-Methylmalonyl-CoA + 2 Nicotinamide adenine dinucleotide phosphate - reduced + Dimethyl lignoceric acid → CO2 + Coenzyme A + H2O + 2 Nicotinamide adenine dinucleotide phosphate + Tri-methyl hexacosanoate | cytosol | - | - | -
FASm280 | 3 H+ + (S)-Methylmalonyl-CoA + 2 Nicotinamide adenine dinucleotide phosphate - reduced + Tri-methyl hexacosanoate → CO2 + Coenzyme A + H2O + 2 Nicotinamide adenine dinucleotide phosphate + Tetra-methyl octacosanoate | cytosol | - | - | -
PDIMAS | 2 H+ + 2 Tetra-methyl octacosanoate + Phthiocerol A → 2 H2O + Phthiocerol dimycocerosate A (Mtb) | cytosol | - | - | -
PREPTHS | 14 H+ + 2 Malonyl-CoA + 2 (S)-Methylmalonyl-CoA + 10 Nicotinamide adenine dinucleotide phosphate - reduced + Eicosanoyl-ACP (n-C20:0) → 2 CO2 + 4 Coenzyme A + 5 H2O + 10 Nicotinamide adenine dinucleotide phosphate + Phthiocerol precursor bound ACP | cytosol | - | - | -
PREPHACPH | H2O + Phthiocerol precursor bound ACP → Acyl carrier protein + H+ + Phthiocerol precursor | cytosol | - | - | -
PHTHDLS | H+ + Phthiocerol precursor → CO2 + Phthiodolone | cytosol | - | - | -
PHTHS | S-Adenosyl-L-methionine + Nicotinamide adenine dinucleotide phosphate - reduced + Phthiodolone → S-Adenosyl-L-homocysteine + Nicotinamide adenine dinucleotide phosphate + Phthiocerol A | cytosol | - | - | -